One subsystem of AGORA2 Escherichia coli 2780750, a genome-scale metabolic model of Escherichia coli 2780750, version 2.01: 16 reactions and 19 genes.

- D-ribulose 5-phosphate(2-) → 3,4-dihydroxy-2-butanone 4-phosphate + Formate + H+ in the cytosol. 3,4-Dihydroxy-2-butanone-4-phosphate synthase (EC 4.1.99.12), encoded by 1116015.3.3289_6.peg.
- 4-(1-D-Ribitylamino)-5-aminouracil + 3,4-dihydroxy-2-butanone 4-phosphate → 6,7-Dimethyl-8-(1-D-ribityl)lumazine + 2 H2O + phosphate in the cytosol. riboflavin synthase (EC 2.5.1.9), encoded by 1116015.3.563_8.peg.
- 2 6,7-Dimethyl-8-(1-D-ribityl)lumazine → 4-(1-D-Ribitylamino)-5-aminouracil + Riboflavin in the cytosol. riboflavin synthase (EC 2.5.1.9), encoded by 1116015.3.1783_10.peg.
- CTP + Riboflavin ⇌ CDP + FMN + H+ in the cytosol. CTP:riboflavin 5-phosphotransferase, encoded by WP_001297158.1.
- FMN + H2O → phosphate + Riboflavin in the cytosol. Acid Phosphatase (FMN) (EC 3.1.3.2), encoded by WP_000114275.1.
- ATP + Riboflavin → ADP + FMN + H+ in the cytosol. Riboflavin Kinase (EC 2.7.1.26), encoded by 1116015.3.131_19_17.peg.
- ATP + FMN + H+ → FAD + Diphosphate in the cytosol. FMN Adenylyltransferase (EC 2.7.7.2), encoded by 1116015.3.131_19_17.peg.
- FMN + H+ + NADH → Reduced FMN + NAD+ in the cytosol. FMN reductase (EC 1.5.1.29), encoded by EC2780750_RS05320 or WP_001028095.1.
- 2,5-Diamino-6-(ribosylamino)-4-(3H)-pyrimidinone 5-phosphate + H2O + H+ → 5-Amino-6-(5-phosphoribosylamino)uracil + Ammonium in the cytosol. diaminohydroxyphosphoribosylaminopryrimidine deaminase (25drapp) (EC 3.5.4.26), encoded by 1116015.3.562_2_5.peg.
- 5-Amino-6-(5-phosphoribosylamino)uracil + H+ + NADPH → 5-Amino-6-(5-phosphoribitylamino)uracil + NADP+ in the cytosol. 5-amino-6-(5-phosphoribosylamino)uracil reductase (EC 1.1.1.193), encoded by 1116015.3.562_2_5.peg.
- 5-Amino-6-(5-phosphoribitylamino)uracil + H2O → 4-(1-D-Ribitylamino)-5-aminouracil + phosphate in the cytosol. pyrimidine phosphatase (EC 3.1.3.-), no gene assigned.
- 4 Fe2+ + 4 H+ + O2 → 4 Fe3+ + 2 H2O in the cytosol. Ferroxidase (EC 1.16.3.1), encoded by EC2780750_RS04660.
- GTP + 3 H2O → 2,5-Diamino-6-hydroxy-4-(5-phosphoribosylamino)-pyrimidine + Formate + 2 H+ + Diphosphate in the cytosol. GTP cyclohydrolase II (EC 3.5.4.25), encoded by 1116015.3.1496.peg.
- 2,5-Diamino-6-hydroxy-4-(5-phosphoribosylamino)-pyrimidine + H2O + H+ → 5-Amino-6-(5-phosphoribosylamino)uracil + Ammonium in the cytosol. diaminohydroxyphosphoribosylaminopyrimidine deaminase (EC 3.5.4.26), encoded by (EC2780750_RS02785 and EC2780750_RS02785) or (WP_001295158.1 or EC2780750_RS15720).
- ATP + GTP → AMP + Guanosine 3-diphosphate 5-triphosphate + H+ in the cytosol. GTP diphosphokinase (EC 2.7.6.5), encoded by EC2780750_RS15020 or EC2780750_RS20065.
- H2O + NMN → phosphate + N-Ribosylnicotinamide in the cytosol. 5-Nucleotidase (dTMP) (EC 3.1.3.35, 3.1.3.5, 3.1.3.89), encoded by (EC2780750_RS03120 or EC2780750_RS21610) or EC2780750_RS22305.

Genes: WP_000114275.1, 1116015.3.562_2_5.peg, 1116015.3.3289_6.peg, EC2780750_RS02785, WP_001295158.1, EC2780750_RS15720, EC2780750_RS04660, 1116015.3.131_19_17.peg, EC2780750_RS05320, WP_001028095.1, 1116015.3.1496.peg, EC2780750_RS15020, EC2780750_RS20065, EC2780750_RS03120, EC2780750_RS21610, EC2780750_RS22305, WP_001297158.1, 1116015.3.563_8.peg, 1116015.3.1783_10.peg

Subsystem: Vitamin B2 metabolism